glycogen biosynthesis I (from ADP-D-Glucose) in an organism or community that the file does not name
Subsystem of bin_002 (David-Lee86/min-com-choc), a genome-scale metabolic model of an organism or community that the file does not name. It holds 4 reactions and 7 genes.

1. ATP:alpha-D-glucose-1-phosphate adenyltransferase
   H+ + α-D-glucopyranose 1-phosphate + ATP => ADP-α-D-glucose + diphosphate  (cytosol)
   Genes: (bin_002_contig20_20365_21504_-) or (bin_002_contig20_19196_20368_-)

2. ADP-glucose:1,4-alpha-D-glucan 4-alpha-D-glucosyltransferase
   ADP-α-D-glucose + a (1→4)-α-D-glucan => ADP + a (1→4)-α-D-glucan  (cytosol)
   Genes: (bin_002_contig20_18118_19203_-) or (bin_002_contig20_17765_18082_-)

3. (1->4)-alpha-D-glucan:(1->4)-alpha-D-glucan 6-alpha-D-[(1->4)-alpha-D-glucano]-transferase
   a (1→4)-α-D-glucan => a glycogen  (cytosol)
   Genes: bin_002_contig20_21494_23398_-

4. alpha-D-Glucose 1-phosphate 1,6-phosphomutase
   α-D-glucopyranose 1-phosphate <=> D-glucopyranose 6-phosphate  (cytosol)
   Genes: (bin_002_contig12_148348_148536_+) or (bin_002_contig12_148581_150083_+)

Genes: bin_002_contig20_21494_23398_-, bin_002_contig20_18118_19203_-, bin_002_contig20_17765_18082_-, bin_002_contig20_20365_21504_-, bin_002_contig20_19196_20368_-, bin_002_contig12_148348_148536_+, bin_002_contig12_148581_150083_+